A KEGG organism pathway
Organism: Streptococcus salivarius HSISS4 (Prokaryotes > Bacteria > Bacilli > Streptococcus) (part 1 of 2)
Derived from the reference map by orthology, which does not show that the pathway is active here.

## Reaction sequence 1
(1) Pyruvate <=> (S)-2-Acetolactate. (S)-2-Acetolactate + CO2 <=> 2 Pyruvate (R00226, EC 2.2.1.6). Catalysed by acetolactate synthase I/II/III large subunit: als (HSISS4_01025), ilvB2 (HSISS4_01775); acetolactate synthase I/III small subunit: ilvH (HSISS4_01774).
(2) (S)-2-Acetolactate <=> 3-Hydroxy-3-methyl-2-oxobutanoic acid (R05071, EC 1.1.1.86). Catalysed by ketol-acid reductoisomerase: ilvC (HSISS4_01773).
(3) 3-Hydroxy-3-methyl-2-oxobutanoic acid <=> (R)-2,3-Dihydroxy-3-methylbutanoate. (R)-2,3-Dihydroxy-3-methylbutanoate + NADP+ <=> 3-Hydroxy-3-methyl-2-oxobutanoic acid + NADPH + H+ (R04440, EC 1.1.1.86). Catalysed by ketol-acid reductoisomerase: ilvC.
  Alternative to steps 2-3: (S)-2-Acetolactate => (R)-2,3-Dihydroxy-3-methylbutanoate. (R)-2,3-Dihydroxy-3-methylbutanoate + NADP+ <=> (S)-2-Acetolactate + NADPH + H+ (R04439, EC 1.1.1.86). Catalysed by ketol-acid reductoisomerase: ilvC.
(4) (R)-2,3-Dihydroxy-3-methylbutanoate <=> 3-Methyl-2-oxobutanoic acid. (R)-2,3-Dihydroxy-3-methylbutanoate <=> 3-Methyl-2-oxobutanoic acid + H2O (R04441, EC 4.2.1.9). Catalysed by dihydroxy-acid dehydratase: ilvD1 (HSISS4_01514), HSISS4_01776.
(5) 3-Methyl-2-oxobutanoic acid <=> L-Valine. L-Valine + 2-Oxoglutarate <=> 3-Methyl-2-oxobutanoic acid + L-Glutamate (R01214, EC 2.6.1.42). Catalysed by branched-chain amino acid aminotransferase: bcaT (HSISS4_00512).
(6) New starting compound: 2-Oxobutanoate <=> (S)-2-Aceto-2-hydroxybutanoate. Pyruvate + 2-Oxobutanoate <=> (S)-2-Aceto-2-hydroxybutanoate + CO2 (R08648, EC 2.2.1.6). Catalysed by acetolactate synthase I/II/III large subunit: als, ilvB2; acetolactate synthase I/III small subunit: ilvH.
(7) (S)-2-Aceto-2-hydroxybutanoate <=> (R)-3-Hydroxy-3-methyl-2-oxopentanoate (R05069, EC 1.1.1.86). Catalysed by ketol-acid reductoisomerase: ilvC.
(8) (R)-3-Hydroxy-3-methyl-2-oxopentanoate <=> (R)-2,3-Dihydroxy-3-methylpentanoate. (R)-2,3-Dihydroxy-3-methylpentanoate + NADP+ <=> (R)-3-Hydroxy-3-methyl-2-oxopentanoate + NADPH + H+ (R05068, EC 1.1.1.86). Catalysed by ketol-acid reductoisomerase: ilvC.
(9) (R)-2,3-Dihydroxy-3-methylpentanoate <=> (S)-3-Methyl-2-oxopentanoic acid. (R)-2,3-Dihydroxy-3-methylpentanoate <=> (S)-3-Methyl-2-oxopentanoic acid + H2O (R05070, EC 4.2.1.9). Catalysed by dihydroxy-acid dehydratase: ilvD1, HSISS4_01776.
(10) (S)-3-Methyl-2-oxopentanoic acid <=> L-Isoleucine. L-Isoleucine + 2-Oxoglutarate <=> (S)-3-Methyl-2-oxopentanoic acid + L-Glutamate (R02199, EC 2.6.1.42). Catalysed by branched-chain amino acid aminotransferase: bcaT.

## Reaction sequence 2
(1) 5-Phospho-alpha-D-ribose 1-diphosphate <=> 1-(5-Phospho-D-ribosyl)-ATP. 1-(5-Phospho-D-ribosyl)-ATP + Diphosphate <=> ATP + 5-Phospho-alpha-D-ribose 1-diphosphate (R01071, EC 2.4.2.17). Catalysed by ATP phosphoribosyltransferase: HSISS4_00737; ATP phosphoribosyltransferase regulatory subunit: hisS1 (HSISS4_00736).
(2) 1-(5-Phospho-D-ribosyl)-ATP <=> Phosphoribosyl-AMP. 1-(5-Phospho-D-ribosyl)-ATP + H2O <=> Phosphoribosyl-AMP + Diphosphate (R04035, EC 3.6.1.31). Catalysed by phosphoribosyl-ATP pyrophosphohydrolase: HSISS4_00744.
(3) Phosphoribosyl-AMP <=> 5-(5-Phospho-D-ribosylaminoformimino)-1-(5-phosphoribosyl)-imidazole-4-carboxamide. Phosphoribosyl-AMP + H2O <=> 5-(5-Phospho-D-ribosylaminoformimino)-1-(5-phosphoribosyl)-imidazole-4-carboxamide (R04037, EC 3.5.4.19). Catalysed by phosphoribosyl-AMP cyclohydrolase: HSISS4_00743.
(4) 5-(5-Phospho-D-ribosylaminoformimino)-1-(5-phosphoribosyl)-imidazole-4-carboxamide <=> N-(5'-Phospho-D-1'-ribulosylformimino)-5-amino-1-(5''-phospho-D-ribosyl)-4-imidazolecarboxamide (R04640, EC 5.3.1.16). Catalysed by phosphoribosylformimino-5-aminoimidazole carboxamide ribotide isomerase: HSISS4_00741.
(5) N-(5'-Phospho-D-1'-ribulosylformimino)-5-amino-1-(5''-phospho-D-ribosyl)-4-imidazolecarboxamide <=> D-erythro-1-(Imidazol-4-yl)glycerol 3-phosphate. N-(5'-Phospho-D-1'-ribulosylformimino)-5-amino-1-(5''-phospho-D-ribosyl)-4-imidazolecarboxamide + L-Glutamine <=> D-erythro-1-(Imidazol-4-yl)glycerol 3-phosphate + 1-(5'-Phosphoribosyl)-5-amino-4-imidazolecarboxamide + L-Glutamate (R04558, EC 4.3.2.10). Catalysed by imidazole glycerol-phosphate synthase subunit HisF: HSISS4_00742; imidazole glycerol-phosphate synthase subunit HisH: guaA1 (HSISS4_00740).
(6) D-erythro-1-(Imidazol-4-yl)glycerol 3-phosphate <=> 3-(Imidazol-4-yl)-2-oxopropyl phosphate. D-erythro-1-(Imidazol-4-yl)glycerol 3-phosphate <=> 3-(Imidazol-4-yl)-2-oxopropyl phosphate + H2O (R03457, EC 4.2.1.19). Catalysed by imidazoleglycerol-phosphate dehydratase: HSISS4_00739.
(7) 3-(Imidazol-4-yl)-2-oxopropyl phosphate <=> L-Histidinol phosphate. L-Histidinol phosphate + 2-Oxoglutarate <=> 3-(Imidazol-4-yl)-2-oxopropyl phosphate + L-Glutamate (R03243, EC 2.6.1.9). Catalysed by histidinol-phosphate aminotransferase: aspC2A (HSISS4_00735).
(8) L-Histidinol phosphate <=> L-Histidinol. L-Histidinol phosphate + H2O <=> L-Histidinol + Orthophosphate (R03013, EC 3.1.3.15). Catalysed by histidinol-phosphatase (PHP family): hisK (HSISS4_00732).
(9) L-Histidinol <=> L-Histidinal. L-Histidinol + NAD+ <=> L-Histidinal + NADH + H+ (R03012, EC 1.1.1.23). Catalysed by histidinol dehydrogenase: HSISS4_00738.
(10) L-Histidinal <=> L-Histidine. L-Histidinal + H2O + NAD+ <=> L-Histidine + NADH + H+ (R01163, EC 1.1.1.23). Catalysed by histidinol dehydrogenase: HSISS4_00738.

## Reaction sequence 3
(1) Chorismate <=> Anthranilate. Chorismate + Ammonia <=> Anthranilate + Pyruvate + H2O (R00985, EC 4.1.3.27). Catalysed by anthranilate synthase component I: trpE (HSISS4_01500); anthranilate synthase component II: trpG (HSISS4_01499). Alternatively: Chorismate + L-Glutamine <=> Anthranilate + Pyruvate + L-Glutamate (R00986, EC 4.1.3.27). Catalysed by anthranilate synthase component I: trpE; anthranilate synthase component II: trpG.
(2) Anthranilate <=> N-(5-Phospho-D-ribosyl)anthranilate. N-(5-Phospho-D-ribosyl)anthranilate + Diphosphate <=> Anthranilate + 5-Phospho-alpha-D-ribose 1-diphosphate (R01073, EC 2.4.2.18). Catalysed by anthranilate phosphoribosyltransferase: trpD (HSISS4_01498).
(3) N-(5-Phospho-D-ribosyl)anthranilate <=> 1-(2-Carboxyphenylamino)-1-deoxy-D-ribulose 5-phosphate (R03509, EC 5.3.1.24). Catalysed by phosphoribosylanthranilate isomerase: trpF (HSISS4_01496).
(4) 1-(2-Carboxyphenylamino)-1-deoxy-D-ribulose 5-phosphate <=> Indoleglycerol phosphate. 1-(2-Carboxyphenylamino)-1-deoxy-D-ribulose 5-phosphate <=> Indoleglycerol phosphate + CO2 + H2O (R03508, EC 4.1.1.48). Catalysed by indole-3-glycerol phosphate synthase: trpC (HSISS4_01497).
(5) Indoleglycerol phosphate <=> L-Tryptophan. L-Serine + Indoleglycerol phosphate <=> L-Tryptophan + D-Glyceraldehyde 3-phosphate + H2O (R02722, EC 4.2.1.20). Catalysed by tryptophan synthase alpha chain: trpA (HSISS4_01494); tryptophan synthase beta chain: trpB (HSISS4_01495).

## Reaction sequence 4
(1) L-Aspartate <=> 4-Phospho-L-aspartate. ATP + L-Aspartate <=> ADP + 4-Phospho-L-aspartate (R00480, EC 2.7.2.4). Catalysed by aspartate kinase: lysC (HSISS4_00304).
(2) 4-Phospho-L-aspartate <=> L-Aspartate 4-semialdehyde. L-Aspartate 4-semialdehyde + Orthophosphate + NADP+ <=> 4-Phospho-L-aspartate + NADPH + H+ (R02291, EC 1.2.1.11). Catalysed by aspartate-semialdehyde dehydrogenase: asd (HSISS4_01153).
(3) L-Aspartate 4-semialdehyde <=> L-Homoserine. L-Homoserine + NAD+ <=> L-Aspartate 4-semialdehyde + NADH + H+ (R01773, EC 1.1.1.3). Catalysed by homoserine dehydrogenase: hom (HSISS4_00389). Alternatively: L-Homoserine + NADP+ <=> L-Aspartate 4-semialdehyde + NADPH + H+ (R01775, EC 1.1.1.3). Catalysed by homoserine dehydrogenase: hom.
(4) L-Homoserine <=> O-Phospho-L-homoserine. ATP + L-Homoserine <=> ADP + O-Phospho-L-homoserine (R01771, EC 2.7.1.39). Catalysed by homoserine kinase: thrB (HSISS4_00390).
(5) O-Phospho-L-homoserine <=> L-Threonine. O-Phospho-L-homoserine + H2O <=> L-Threonine + Orthophosphate (R01466, EC 4.2.3.1). Catalysed by threonine synthase: thrC (HSISS4_01780).

## Reaction sequence 5
(1) 3-Methyl-2-oxobutanoic acid + Acetyl-CoA <=> alpha-Isopropylmalate. alpha-Isopropylmalate + CoA <=> Acetyl-CoA + 3-Methyl-2-oxobutanoic acid + H2O (R01213, EC 2.3.3.13). Catalysed by 2-isopropylmalate synthase: leuA (HSISS4_00784).
(2) alpha-Isopropylmalate <=> (2R,3S)-3-Isopropylmalate. alpha-Isopropylmalate <=> 2-Isopropylmaleate + H2O (R03968, EC 4.2.1.33). Catalysed by 3-isopropylmalate/(R)-2-methylmalate dehydratase large subunit: leuC (HSISS4_00786); 3-isopropylmalate/(R)-2-methylmalate dehydratase small subunit: leuD (HSISS4_00787). Then: (2R,3S)-3-Isopropylmalate <=> 2-Isopropylmaleate + H2O (R04001, EC 4.2.1.33). Catalysed by 3-isopropylmalate/(R)-2-methylmalate dehydratase large subunit: leuC; 3-isopropylmalate/(R)-2-methylmalate dehydratase small subunit: leuD.
(3) (2R,3S)-3-Isopropylmalate => 4-Methyl-2-oxopentanoate. (2R,3S)-3-Isopropylmalate + NAD+ <=> (2S)-2-Isopropyl-3-oxosuccinate + NADH + H+ (R04426, EC 1.1.1.85). Catalysed by 3-isopropylmalate dehydrogenase: leuB (HSISS4_00785). Then: 4-Methyl-2-oxopentanoate + CO2 <=> (2S)-2-Isopropyl-3-oxosuccinate (R01652). Non-enzymatic.

## Reaction sequence 6
(1) D-Glucose 1-phosphate <=> dTDP-glucose. dTTP + D-Glucose 1-phosphate <=> Diphosphate + dTDP-glucose (R02328, EC 2.7.7.24). Catalysed by glucose-1-phosphate thymidylyltransferase: rmlA1 (HSISS4_00723).
(2) dTDP-glucose <=> dTDP-4-oxo-6-deoxy-D-glucose. dTDP-glucose <=> dTDP-4-oxo-6-deoxy-D-glucose + H2O (R06513, EC 4.2.1.46). Catalysed by dTDP-glucose 4,6-dehydratase: rmlB (HSISS4_00725).
(3) dTDP-4-oxo-6-deoxy-D-glucose <=> dTDP-4-dehydro-beta-L-rhamnose (R06514, EC 5.1.3.13). Catalysed by dTDP-4-dehydrorhamnose 3,5-epimerase: rmlC (HSISS4_00724).
(4) dTDP-4-dehydro-beta-L-rhamnose <=> dTDP-L-rhamnose. dTDP-L-rhamnose + NADP+ <=> dTDP-4-dehydro-beta-L-rhamnose + NADPH + H+ (R02777, EC 1.1.1.133). Catalysed by dTDP-4-dehydrorhamnose reductase: rmlD (HSISS4_01389).

## Reaction sequence 7
(1) Dimethylallyl diphosphate + Isopentenyl diphosphate <=> Geranyl diphosphate. Dimethylallyl diphosphate + Isopentenyl diphosphate <=> Diphosphate + Geranyl diphosphate (R01658, EC 2.5.1.1). Catalysed by geranylgeranyl diphosphate synthase, type II: ispA (HSISS4_00773).
(2) Geranyl diphosphate + Isopentenyl diphosphate <=> trans,trans-Farnesyl diphosphate. Geranyl diphosphate + Isopentenyl diphosphate <=> Diphosphate + trans,trans-Farnesyl diphosphate (R02003, EC 2.5.1.10). Catalysed by geranylgeranyl diphosphate synthase, type II: ispA.
(3) trans,trans-Farnesyl diphosphate + Isopentenyl diphosphate <=> Geranylgeranyl diphosphate. trans,trans-Farnesyl diphosphate + Isopentenyl diphosphate <=> Diphosphate + Geranylgeranyl diphosphate (R02061, EC 2.5.1.29). Catalysed by geranylgeranyl diphosphate synthase, type II: ispA.

## Reaction sequence 8
(1) L-Serine <=> O-Acetyl-L-serine. L-Serine + Acetyl-CoA <=> O-Acetyl-L-serine + CoA (R00586, EC 2.3.1.30). Catalysed by serine O-acetyltransferase: cysE1 (HSISS4_00066).
(2) O-Acetyl-L-serine + Hydrogen sulfide <=> L-Cysteine. O-Acetyl-L-serine + Hydrogen sulfide <=> L-Cysteine + Acetate (R00897, EC 2.5.1.47). Catalysed by cysteine synthase: cysM1 (HSISS4_00293).

## Reaction sequence 9 (genes listed for only part of it)
(1) L-Aspartate <=> 4-Phospho-L-aspartate. Reaction R00480 (lysC), as in step 1 of reaction sequence 4.
(2) 4-Phospho-L-aspartate <=> L-Aspartate 4-semialdehyde. Reaction R02291 (asd), as in step 2 of reaction sequence 4.
(3) L-Aspartate 4-semialdehyde <=> (2S,4S)-4-Hydroxy-2,3,4,5-tetrahydrodipicolinate. L-Aspartate 4-semialdehyde + Pyruvate <=> (2S,4S)-4-Hydroxy-2,3,4,5-tetrahydrodipicolinate + H2O (R10147, EC 4.3.3.7). Catalysed by 4-hydroxy-tetrahydrodipicolinate synthase: dapA (HSISS4_01152).
(4) (2S,4S)-4-Hydroxy-2,3,4,5-tetrahydrodipicolinate <=> 2,3,4,5-Tetrahydrodipicolinate. 2,3,4,5-Tetrahydrodipicolinate + NAD+ + H2O <=> (2S,4S)-4-Hydroxy-2,3,4,5-tetrahydrodipicolinate + NADH + H+ (R04198, EC 1.17.1.8). Catalysed by 4-hydroxy-tetrahydrodipicolinate reductase: dapB (HSISS4_00338). Alternatively: 2,3,4,5-Tetrahydrodipicolinate + NADP+ + H2O <=> (2S,4S)-4-Hydroxy-2,3,4,5-tetrahydrodipicolinate + NADPH + H+ (R04199, EC 1.17.1.8). Catalysed by 4-hydroxy-tetrahydrodipicolinate reductase: dapB.
(5) 2,3,4,5-Tetrahydrodipicolinate <=> LL-2,6-Diaminoheptanedioate. Reaction R07613. No gene is listed for this step.
(6) LL-2,6-Diaminoheptanedioate <=> meso-2,6-Diaminoheptanedioate. Reaction R02735. No gene is listed for this step.
(7) meso-2,6-Diaminoheptanedioate <=> L-Lysine. meso-2,6-Diaminoheptanedioate <=> L-Lysine + CO2 (R00451, EC 4.1.1.20). Catalysed by diaminopimelate decarboxylase: lysA (HSISS4_00200).

## Reaction sequence 10 (genes listed for only part of it)
(1) Phosphoenolpyruvate + D-Erythrose 4-phosphate <=> 2-Dehydro-3-deoxy-D-arabino-heptonate 7-phosphate. Phosphoenolpyruvate + D-Erythrose 4-phosphate + H2O <=> 2-Dehydro-3-deoxy-D-arabino-heptonate 7-phosphate + Orthophosphate (R01826, EC 2.5.1.54). Catalysed by 3-deoxy-7-phosphoheptulonate synthase: aroG1 (HSISS4_01635), aroG2 (HSISS4_01636).
(2) 2-Dehydro-3-deoxy-D-arabino-heptonate 7-phosphate <=> 3-Dehydroquinate. 2-Dehydro-3-deoxy-D-arabino-heptonate 7-phosphate <=> 3-Dehydroquinate + Orthophosphate (R03083, EC 4.2.3.4). Catalysed by 3-dehydroquinate synthase: aroB (HSISS4_00557).
(3) 3-Dehydroquinate <=> 3-Dehydroshikimate. 3-Dehydroquinate <=> 3-Dehydroshikimate + H2O (R03084, EC 4.2.1.10). Catalysed by 3-dehydroquinate dehydratase I: aroD (HSISS4_00555).
(4) 3-Dehydroshikimate <=> Shikimate. Reaction R02413. No gene is listed for this step.
(5) Shikimate <=> Shikimate 3-phosphate. ATP + Shikimate <=> ADP + Shikimate 3-phosphate (R02412, EC 2.7.1.71). Catalysed by shikimate kinase: aroK (HSISS4_00563).
(6) Shikimate 3-phosphate <=> 5-O-(1-Carboxyvinyl)-3-phosphoshikimate. Phosphoenolpyruvate + Shikimate 3-phosphate <=> Orthophosphate + 5-O-(1-Carboxyvinyl)-3-phosphoshikimate (R03460, EC 2.5.1.19). Catalysed by 3-phosphoshikimate 1-carboxyvinyltransferase: aroA (HSISS4_00562).
(7) 5-O-(1-Carboxyvinyl)-3-phosphoshikimate <=> Chorismate. 5-O-(1-Carboxyvinyl)-3-phosphoshikimate <=> Chorismate + Orthophosphate (R01714, EC 4.2.3.5). Catalysed by chorismate synthase: aroF (HSISS4_00558).

## Reaction sequence 11 (genes listed for only part of it)
(1) Acetyl-CoA <=> Acetoacetyl-CoA. Reaction R00238. No gene is listed for this step.
(2) Acetoacetyl-CoA + Acetyl-CoA <=> (S)-3-Hydroxy-3-methylglutaryl-CoA. (S)-3-Hydroxy-3-methylglutaryl-CoA + CoA <=> Acetyl-CoA + H2O + Acetoacetyl-CoA (R01978, EC 2.3.3.10). Catalysed by hydroxymethylglutaryl-CoA synthase: mvaS (HSISS4_00496).
(3) (S)-3-Hydroxy-3-methylglutaryl-CoA <=> (R)-Mevalonate. Reaction R02082. No gene is listed for this step.
(4) (R)-Mevalonate <=> (R)-5-Phosphomevalonate. ATP + (R)-Mevalonate <=> ADP + (R)-5-Phosphomevalonate (R02245, EC 2.7.1.36). Catalysed by mevalonate kinase: mvaK1 (HSISS4_00470).
(5) (R)-5-Phosphomevalonate <=> (R)-5-Diphosphomevalonate. ATP + (R)-5-Phosphomevalonate <=> ADP + (R)-5-Diphosphomevalonate (R03245, EC 2.7.4.2). Catalysed by phosphomevalonate kinase: mvaK2 (HSISS4_00472).
(6) (R)-5-Diphosphomevalonate <=> Isopentenyl diphosphate. ATP + (R)-5-Diphosphomevalonate <=> ADP + Orthophosphate + Isopentenyl diphosphate + CO2 (R01121, EC 4.1.1.33). Catalysed by diphosphomevalonate decarboxylase: mvaD (HSISS4_00471).
(7) Isopentenyl diphosphate <=> Dimethylallyl diphosphate (R01123, EC 5.3.3.2). Catalysed by isopentenyl-diphosphate Delta-isomerase: idi (HSISS4_00473).

## Reaction sequence 12 (genes listed for only part of it)
(1) Ammonia <=> L-Glutamine. ATP + L-Glutamate + Ammonia <=> ADP + Orthophosphate + L-Glutamine (R00253, EC 6.3.1.2). Catalysed by glutamine synthetase: gnlA (HSISS4_01683).
(2) L-Glutamine <=> Carbamoyl phosphate. 2 ATP + L-Glutamine + HCO3- + H2O <=> 2 ADP + Orthophosphate + L-Glutamate + Carbamoyl phosphate (R00575, EC 6.3.5.5). Catalysed by carbamoyl-phosphate synthase large subunit: carB (HSISS4_00444); carbamoyl-phosphate synthase small subunit: carA (HSISS4_00443).
(3) Carbamoyl phosphate <=> L-Citrulline. Carbamoyl phosphate + L-Ornithine <=> Orthophosphate + L-Citrulline (R01398, EC 2.1.3.3). Catalysed by ornithine carbamoyltransferase: argF (HSISS4_00522).
(4) L-Citrulline <=> N-(L-Arginino)succinate. ATP + L-Citrulline + L-Aspartate <=> AMP + Diphosphate + N-(L-Arginino)succinate (R01954, EC 6.3.4.5). Catalysed by argininosuccinate synthase: argG (HSISS4_01714).
(5) N-(L-Arginino)succinate <=> L-Arginine. N-(L-Arginino)succinate <=> Fumarate + L-Arginine (R01086, EC 4.3.2.1). Catalysed by argininosuccinate lyase: argH (HSISS4_01713).
(6) L-Arginine <=> CO2 + Ammonia. Reaction R13308. No gene is listed for this step.

## Reaction sequence 13
(1) Chorismate <=> Prephenate (R01715, EC 5.4.99.5). Catalysed by chorismate mutase: aroH (HSISS4_00802).
(2) Prephenate <=> Phenylpyruvate. Prephenate <=> Phenylpyruvate + H2O + CO2 (R01373, EC 4.2.1.51). Catalysed by prephenate dehydratase: pheA (HSISS4_00564).
(3) Phenylpyruvate <=> L-Phenylalanine. L-Phenylalanine + 2-Oxoglutarate <=> Phenylpyruvate + L-Glutamate (R00694, EC 2.6.1.9). Catalysed by histidinol-phosphate aminotransferase: aspC2A.

## Reaction sequence 14 (genes listed for only part of it)
(1) D-Glucose 1-phosphate <=> ADP-glucose. ATP + D-Glucose 1-phosphate <=> Diphosphate + ADP-glucose (R00948, EC 2.7.7.27). Catalysed by glucose-1-phosphate adenylyltransferase: HSISS4_01336, rmlA2 (HSISS4_01337).
(2) ADP-glucose <=> Amylose. ADP-glucose + Amylose <=> ADP + Amylose (R02421, EC 2.4.1.21). Catalysed by starch synthase: HSISS4_01335.
(3) Amylose <=> Starch (R02110, EC 2.4.1.18). Catalysed by 1,4-alpha-glucan branching enzyme: HSISS4_01338.
(4) Starch <=> Maltodextrin. Reaction R11261. No gene is listed for this step.
(5) Maltodextrin <=> 1-alpha-D-[(1->4)-alpha-D-Glucosyl](n-1)-alpha-D-glucopyranoside. Reaction R01824. No gene is listed for this step.
(6) 1-alpha-D-[(1->4)-alpha-D-Glucosyl](n-1)-alpha-D-glucopyranoside <=> alpha,alpha-Trehalose. Reaction R11256. No gene is listed for this step.

## Further reactions
  (S)-3-Hydroxy-3-methylglutaryl-CoA <=> (R)-Mevalonate. (R)-Mevalonate + CoA + 2 NAD+ <=> (S)-3-Hydroxy-3-methylglutaryl-CoA + 2 NADH + 2 H+ (R02081, EC 1.1.1.88). Catalysed by hydroxymethylglutaryl-CoA reductase: mvaA (HSISS4_00495).
  Protoporphyrin <=> Heme. Protoporphyrin + Fe2+ <=> Heme + 2 H+ (R00310, EC 4.98.1.1). Catalysed by protoporphyrin/coproporphyrin ferrochelatase: HSISS4_00994.
  2-Phosphoglycolate <=> Glycolate. 2-Phosphoglycolate + H2O <=> Glycolate + Orthophosphate (R01334, EC 3.1.3.18). Catalysed by phosphoglycolate phosphatase: HSISS4_00985.
  Glycine <=> L-Serine. 5,10-Methylenetetrahydrofolate + Glycine + H2O <=> Tetrahydrofolate + L-Serine (R00945, EC 2.1.2.1). Catalysed by glycine hydroxymethyltransferase: glyA (HSISS4_01120).
  Glycine <=> Ammonia. Glycine + Tetrahydrofolate + NAD+ <=> 5,10-Methylenetetrahydrofolate + Ammonia + CO2 + NADH + H+ (R01221, EC 1.4.1.27). Catalysed by dihydrolipoyl dehydrogenase: acoL1 (HSISS4_00600), acoL2 (HSISS4_00914).
  5-Amino-6-(5'-phospho-D-ribitylamino)uracil <=> 5-Amino-6-(1-D-ribitylamino)uracil. 5-Amino-6-(5'-phospho-D-ribitylamino)uracil + H2O <=> 5-Amino-6-(1-D-ribitylamino)uracil + Orthophosphate (R07280, EC 3.1.3.104). Catalysed by FMN hydrolase / 5-amino-6-(5-phospho-D-ribitylamino)uracil phosphatase: HSISS4_00894; 5-amino-6-(5-phospho-D-ribitylamino)uracil phosphatase: HSISS4_00263.
  Riboflavin <=> FMN. ATP + Riboflavin <=> ADP + FMN (R00549, EC 2.7.1.26). Catalysed by riboflavin kinase / FMN adenylyltransferase: ribC (HSISS4_00944).
  FMN <=> FAD. ATP + FMN <=> Diphosphate + FAD (R00161, EC 2.7.7.2). Catalysed by riboflavin kinase / FMN adenylyltransferase: ribC.
  D-Fructose 6-phosphate <=> D-Mannose 6-phosphate. D-Mannose 6-phosphate <=> D-Fructose 6-phosphate (R00772, EC 5.3.1.8). Catalysed by mannose-6-phosphate isomerase: pmi1A (HSISS4_01205), pmi1B (HSISS4_01639).
  Anthraniloyl-CoA <=> 2-Methylquinolin-4-ol. Anthraniloyl-CoA + 2 Malonyl-CoA <=> 2-Methylquinolin-4-ol + 3 CO2 + 3 CoA (R12049, EC 2.3.1.-). Catalysed by acyl carrier protein: acpP1 (HSISS4_00021), acpP (HSISS4_00309).
  Indoleglycerol phosphate <=> Indole. Indoleglycerol phosphate <=> Indole + D-Glyceraldehyde 3-phosphate (R02340, EC 4.2.1.20). Catalysed by tryptophan synthase alpha chain: trpA; tryptophan synthase beta chain: trpB.
  L-Methionine <=> S-Adenosyl-L-methionine. Orthophosphate + Diphosphate + S-Adenosyl-L-methionine <=> ATP + L-Methionine + H2O (R00177, EC 2.5.1.6). Catalysed by S-adenosylmethionine synthetase: metK (HSISS4_00812).
  Acetyl-CoA + Oxaloacetate <=> Citrate. Citrate + CoA <=> Acetyl-CoA + H2O + Oxaloacetate (R00351, EC 2.3.3.5). Catalysed by 2-methylcitrate synthase: gltA (HSISS4_00698).
  Citrate <=> cis-Aconitate. Citrate <=> cis-Aconitate + H2O (R01325, EC 4.2.1.3). Catalysed by aconitate hydratase A / 2-methylisocitrate dehydratase: citB (HSISS4_00697).
  cis-Aconitate <=> Isocitrate. Isocitrate <=> cis-Aconitate + H2O (R01900, EC 4.2.1.3). Catalysed by aconitate hydratase A / 2-methylisocitrate dehydratase: citB.
  L-Arogenate <=> L-Phenylalanine. L-Arogenate <=> L-Phenylalanine + H2O + CO2 (R00691, EC 4.2.1.51). Catalysed by prephenate dehydratase: pheA.
  L-Glutamate + L-Cysteine => gamma-L-Glutamyl-L-cysteine. ATP + L-Glutamate + L-Cysteine <=> ADP + Orthophosphate + gamma-L-Glutamyl-L-cysteine (R00894, EC 6.3.2.2). Catalysed by glutamate---cysteine ligase: HSISS4_01330.
  trans,trans-Farnesyl diphosphate <=> di-trans,poly-cis-Undecaprenyl diphosphate. trans,trans-Farnesyl diphosphate + 8 Isopentenyl diphosphate <=> di-trans,poly-cis-Undecaprenyl diphosphate + 8 Diphosphate (R06447, EC 2.5.1.31). Catalysed by undecaprenyl diphosphate synthase: uppS (HSISS4_00149).
  Acyl-carrier protein + Malonyl-CoA <=> Malonyl-[acyl-carrier protein]. Malonyl-CoA + Acyl-carrier protein <=> CoA + Malonyl-[acyl-carrier protein] (R01626, EC 2.3.1.39). Catalysed by [acyl-carrier-protein] S-malonyltransferase: fabD (HSISS4_00311).
  Acetyl-CoA <=> Malonyl-CoA. ATP + Acetyl-CoA + HCO3- <=> ADP + Orthophosphate + Malonyl-CoA (R00742, EC 6.4.1.2). Catalysed by acetyl-CoA carboxylase, biotin carboxylase subunit: accC (HSISS4_00317); acetyl-CoA carboxylase carboxyl transferase subunit alpha: accA (HSISS4_00319); acetyl-CoA carboxylase carboxyl transferase subunit beta: accD (HSISS4_00318); acetyl-CoA carboxylase biotin carboxyl carrier protein: accB (HSISS4_00314).
  Malonyl-CoA <=> Dodecanoyl-[acyl-carrier protein]. Malonyl-CoA + Acetyl-CoA <=> Dodecanoyl-[acyl-carrier protein] (R11671). Catalysed by 3-oxoacyl-[acyl-carrier protein] reductase: fabG (HSISS4_00312); [acyl-carrier-protein] S-malonyltransferase: fabD.
  Phosphoenolpyruvate + Glycerone <=> Pyruvate + Glycerone phosphate (R01012, EC 2.7.1.121). Catalysed by phosphoenolpyruvate---glycerone phosphotransferase subunit DhaK: HSISS4_01258.
  Pyruvate <=> Phosphoenolpyruvate. ATP + Pyruvate <=> ADP + Phosphoenolpyruvate (R00200, EC 2.7.1.40). Catalysed by pyruvate kinase: pyk (HSISS4_00790).

The pathway described above: Biosynthesis of secondary metabolites - Streptococcus salivarius HSISS4
KEGG pathway ssah01110
Class: Pathway map
